Biosynthesis of cofactors - Metabacillus sediminis
KEGG pathway msee01240
Organism: Metabacillus sediminis (Prokaryotes > Bacteria > Bacilli > Metabacillus)
Derived from the reference map by orthology, which does not show that the pathway is active here.
Only part of this genome's gene assignments is listed here.
Class: Pathway map

Cobalamin biosynthesis, cobyrinate a,c-diamide => cobalamin (module M00122, complete in this genome)
(1) Cob(II)yrinate a,c diamide => Adenosyl cobyrinate a,c diamide. Reaction R12184.
(2) Adenosyl cobyrinate a,c diamide => Adenosyl cobyrinate hexaamide. Reaction R05225.
(3) Adenosyl cobyrinate hexaamide => Adenosyl cobinamide. ATP + Adenosyl cobyrinate hexaamide + (R)-1-Aminopropan-2-ol <=> ADP + Orthophosphate + Adenosyl cobinamide (R07302, EC 6.3.1.10). Catalysed by adenosylcobinamide-phosphate synthase: cbiB (WCV65_08460).
(4) Adenosyl cobinamide => Adenosyl cobinamide phosphate. Adenosyl cobinamide + ATP <=> Adenosyl cobinamide phosphate + ADP (R05221, EC 2.7.1.156). Catalysed by adenosylcobinamide kinase / adenosylcobinamide-phosphate guanylyltransferase: WCV65_08470. Alternatively: Adenosyl cobinamide + GTP <=> Adenosyl cobinamide phosphate + GDP (R06558, EC 2.7.1.156). Catalysed by adenosylcobinamide kinase / adenosylcobinamide-phosphate guanylyltransferase: WCV65_08470.
* Alternative to steps 3-4: Adenosyl cobyrinate hexaamide => Adenosyl cobinamide phosphate. Adenosyl cobyrinate hexaamide + D-1-Aminopropan-2-ol O-phosphate + ATP <=> Adenosyl cobinamide phosphate + ADP + Orthophosphate (R06529, EC 6.3.1.10). Catalysed by adenosylcobinamide-phosphate synthase: cbiB.
(5) Adenosyl cobinamide phosphate => Adenosine-GDP-cobinamide. Adenosyl cobinamide phosphate + GTP <=> Adenosine-GDP-cobinamide + Diphosphate (R05222, EC 2.7.7.62). Catalysed by adenosylcobinamide kinase / adenosylcobinamide-phosphate guanylyltransferase: WCV65_08470.
(6) New starting compound: Dimethylbenzimidazole => N1-(5-Phospho-alpha-D-ribosyl)-5,6-dimethylbenzimidazole. Nicotinate D-ribonucleotide + Dimethylbenzimidazole <=> Nicotinate + N1-(5-Phospho-alpha-D-ribosyl)-5,6-dimethylbenzimidazole + H+ (R04148, EC 2.4.2.21). Catalysed by nicotinate-nucleotide--dimethylbenzimidazole phosphoribosyltransferase: cobT (WCV65_11170).
(7) N1-(5-Phospho-alpha-D-ribosyl)-5,6-dimethylbenzimidazole => alpha-Ribazole. Reaction R04594.
(8) Adenosine-GDP-cobinamide + alpha-Ribazole => Cobamide coenzyme. Cobamide coenzyme + GMP <=> Adenosine-GDP-cobinamide + alpha-Ribazole (R05223, EC 2.7.8.26). Catalysed by adenosylcobinamide-GDP ribazoletransferase: cobS (WCV65_08480).

Menaquinone biosynthesis, chorismate (+ polyprenyl-PP) => menaquinol (module M00116, complete in this genome)
(1) Chorismate <=> Isochorismate. Reaction R01717.
(2) Isochorismate => 2-Succinyl-5-enolpyruvyl-6-hydroxy-3-cyclohexene-1-carboxylate. Isochorismate + 2-Oxoglutarate <=> 2-Succinyl-5-enolpyruvyl-6-hydroxy-3-cyclohexene-1-carboxylate + CO2 (R08165, EC 2.2.1.9). Catalysed by 2-succinyl-5-enolpyruvyl-6-hydroxy-3-cyclohexene-1-carboxylate synthase: menD (WCV65_16205).
(3) 2-Succinyl-5-enolpyruvyl-6-hydroxy-3-cyclohexene-1-carboxylate => (1R,6R)-6-Hydroxy-2-succinylcyclohexa-2,4-diene-1-carboxylate. 2-Succinyl-5-enolpyruvyl-6-hydroxy-3-cyclohexene-1-carboxylate <=> (1R,6R)-6-Hydroxy-2-succinylcyclohexa-2,4-diene-1-carboxylate + Pyruvate (R08166, EC 4.2.99.20). Catalysed by 2-succinyl-6-hydroxy-2,4-cyclohexadiene-1-carboxylate synthase: menH (WCV65_16200).
(4) (1R,6R)-6-Hydroxy-2-succinylcyclohexa-2,4-diene-1-carboxylate => 2-Succinylbenzoate. 2-Succinylbenzoate + H2O <=> (1R,6R)-6-Hydroxy-2-succinylcyclohexa-2,4-diene-1-carboxylate (R04031, EC 4.2.1.113). Catalysed by o-succinylbenzoate synthase: menC (WCV65_16185).
(5) 2-Succinylbenzoate => 2-Succinylbenzoyl-CoA. ATP + 2-Succinylbenzoate + CoA <=> AMP + Diphosphate + 2-Succinylbenzoyl-CoA (R04030, EC 6.2.1.26). Catalysed by o-succinylbenzoate---CoA ligase: WCV65_16190.
(6) 2-Succinylbenzoyl-CoA => 1,4-Dihydroxy-2-naphthoyl-CoA. 2-Succinylbenzoyl-CoA <=> 1,4-Dihydroxy-2-naphthoyl-CoA + H2O (R07263, EC 4.1.3.36). Catalysed by naphthoate synthase: menB (WCV65_16195).
(7) 1,4-Dihydroxy-2-naphthoyl-CoA => 1,4-Dihydroxy-2-naphthoate. Reaction R07262.
(8) 1,4-Dihydroxy-2-naphthoate + all-trans-Polyprenyl diphosphate => Demethylmenaquinol. Reaction R10757.
(9) Demethylmenaquinol => Menaquinol. Reaction R09736.

C1-unit interconversion, prokaryotes (module M00140, complete in this genome)
(1) Tetrahydrofolate => 5,10-Methylenetetrahydrofolate. 5,10-Methylenetetrahydrofolate + Glycine + H2O <=> Tetrahydrofolate + L-Serine (R00945, EC 2.1.2.1). Catalysed by glycine hydroxymethyltransferase: glyA (WCV65_19860).
(2) 5,10-Methylenetetrahydrofolate <=> 5,10-Methenyltetrahydrofolate. 5,10-Methylenetetrahydrofolate + NADP+ <=> 5,10-Methenyltetrahydrofolate + NADPH (R01220, EC 1.5.1.5). Catalysed by methylenetetrahydrofolate dehydrogenase (NADP+) / methenyltetrahydrofolate cyclohydrolase: folD (WCV65_13120).
(3) 5,10-Methenyltetrahydrofolate <=> 10-Formyltetrahydrofolate. 5,10-Methenyltetrahydrofolate + H2O <=> 10-Formyltetrahydrofolate + H+ (R01655, EC 3.5.4.9). Catalysed by methylenetetrahydrofolate dehydrogenase (NADP+) / methenyltetrahydrofolate cyclohydrolase: folD.
(4) 10-Formyltetrahydrofolate => Tetrahydrofolate. Tetrahydrofolate + Formate + ATP <=> ADP + Orthophosphate + 10-Formyltetrahydrofolate (R00943, EC 6.3.4.3). Catalysed by formate--tetrahydrofolate ligase: WCV65_11745.

Pantothenate biosynthesis, valine/L-aspartate => pantothenate (module M00119, complete in this genome)
(1) L-Valine <=> 3-Methyl-2-oxobutanoic acid. L-Valine + 2-Oxoglutarate <=> 3-Methyl-2-oxobutanoic acid + L-Glutamate (R01214, EC 2.6.1.42). Catalysed by branched-chain amino acid aminotransferase: ilvE (WCV65_14690).
(2) 3-Methyl-2-oxobutanoic acid => 2-Dehydropantoate. 5,10-Methylenetetrahydrofolate + 3-Methyl-2-oxobutanoic acid + H2O <=> Tetrahydrofolate + 2-Dehydropantoate (R01226, EC 2.1.2.11). Catalysed by 3-methyl-2-oxobutanoate hydroxymethyltransferase: panB (WCV65_12025).
(3) 2-Dehydropantoate => (R)-Pantoate. Reaction R02472.
(4) New starting compound: L-Aspartate => beta-Alanine. L-Aspartate <=> beta-Alanine + CO2 (R00489, EC 4.1.1.11). Catalysed by aspartate 1-decarboxylase: panD (WCV65_12015).
(5) (R)-Pantoate + beta-Alanine => Pantothenate. ATP + (R)-Pantoate + beta-Alanine <=> AMP + Diphosphate + Pantothenate (R02473, EC 6.3.2.1). Catalysed by pantoate--beta-alanine ligase: panC (WCV65_12020).

Adenine ribonucleotide biosynthesis, IMP => ADP,ATP (module M00049, complete in this genome)
(1) IMP => N6-(1,2-Dicarboxyethyl)-AMP. Reaction R01135.
(2) N6-(1,2-Dicarboxyethyl)-AMP => AMP. N6-(1,2-Dicarboxyethyl)-AMP <=> Fumarate + AMP (R01083, EC 4.3.2.2). Catalysed by adenylosuccinate lyase: purB (WCV65_02230).
(3) AMP => ADP. Reaction R00127 or R00333.
(4) ADP => ATP. ATP + NDP <=> ADP + Nucleoside triphosphate (R00331, EC 2.7.4.6). Catalysed by nucleoside-diphosphate kinase: ndk (WCV65_12185).

Heme biosynthesis, plants and bacteria, glutamate => heme (module M00121, partly present)
(1) L-Glutamate => L-Glutamyl-tRNA(Glu). tRNA(Glu) + L-Glutamate + ATP <=> L-Glutamyl-tRNA(Glu) + Diphosphate + AMP (R05578, EC 6.1.1.24). Catalysed by nondiscriminating glutamyl-tRNA synthetase: gltX (WCV65_00640).
(2) L-Glutamyl-tRNA(Glu) => (S)-4-Amino-5-oxopentanoate. L-Glutamyl-tRNA(Glu) + NADPH + H+ <=> (S)-4-Amino-5-oxopentanoate + tRNA(Glu) + NADP+ (R04109, EC 1.2.1.70). Catalysed by glutamyl-tRNA reductase: hemA (WCV65_14615).
(3) (S)-4-Amino-5-oxopentanoate => 5-Aminolevulinate. Reaction R02272.
(4) 5-Aminolevulinate => Porphobilinogen. 2 5-Aminolevulinate <=> Porphobilinogen + 2 H2O (R00036, EC 4.2.1.24). Catalysed by porphobilinogen synthase: hemB (WCV65_14595).
(5) Porphobilinogen => Hydroxymethylbilane. 4 Porphobilinogen + H2O <=> Hydroxymethylbilane + 4 Ammonia (R00084, EC 2.5.1.61). Catalysed by hydroxymethylbilane synthase: hemC (WCV65_14605).
(6) Hydroxymethylbilane => Uroporphyrinogen III. Reaction R03165.
(7) Uroporphyrinogen III => Coproporphyrinogen III. Uroporphyrinogen III <=> Coproporphyrinogen III + 4 CO2 (R03197, EC 4.1.1.37). Catalysed by uroporphyrinogen decarboxylase: hemE (WCV65_06145).
(8) Coproporphyrinogen III => Protoporphyrinogen IX. Reaction R03220 or R06895.
(9) Protoporphyrinogen IX => Protoporphyrin. Protoporphyrinogen IX + 3 Oxygen <=> Protoporphyrin + 3 Hydrogen peroxide (R03222, EC 1.3.3.4). Catalysed by protoporphyrinogen/coproporphyrinogen III oxidase: hemY (WCV65_06155).
(10) Protoporphyrin => Heme. Protoporphyrin + Fe2+ <=> Heme + 2 H+ (R00310, EC 4.98.1.1). Catalysed by protoporphyrin/coproporphyrin ferrochelatase: hemH (WCV65_06150).

Heme biosynthesis, bacteria, glutamyl-tRNA => coproporphyrin III => heme (module M00926, partly present)
(1) L-Glutamyl-tRNA(Glu) => (S)-4-Amino-5-oxopentanoate. Reaction R04109 (hemA), as in step 2 of module M00121.
(2) (S)-4-Amino-5-oxopentanoate => 5-Aminolevulinate. Reaction R02272.
(3) 5-Aminolevulinate => Porphobilinogen. Reaction R00036 (hemB), as in step 4 of module M00121.
(4) Porphobilinogen => Hydroxymethylbilane. Reaction R00084 (hemC), as in step 5 of module M00121.
(5) Hydroxymethylbilane => Uroporphyrinogen III. Reaction R03165.
(6) Uroporphyrinogen III => Coproporphyrinogen III. Reaction R03197 (hemE), as in step 7 of module M00121.
(7) Coproporphyrinogen III => Coproporphyrin III. Coproporphyrinogen III + 3 Oxygen <=> Coproporphyrin III + 3 Hydrogen peroxide (R04178, EC 1.3.3.15). Catalysed by protoporphyrinogen/coproporphyrinogen III oxidase: hemY.
(8) Coproporphyrin III => Fe-coproporphyrin III. Fe-coproporphyrin III + 2 H+ <=> Coproporphyrin III + Fe2+ (R11329, EC 4.99.1.9). Catalysed by protoporphyrin/coproporphyrin ferrochelatase: hemH.
(9) Fe-coproporphyrin III => Heme. Fe-coproporphyrin III + 2 Hydrogen peroxide <=> Heme + 2 CO2 + 4 H2O (R11522, EC 1.3.98.5). Catalysed by hydrogen peroxide-dependent heme synthase: hemQ (WCV65_20130).

Pimeloyl-ACP biosynthesis, BioC-BioH pathway, malonyl-ACP => pimeloyl-ACP (module M00572, partly present)
(1) Malonyl-[acyl-carrier protein] => Malonyl-[acp] methyl ester. Reaction R09543.
(2) Malonyl-[acp] methyl ester => 3-Ketoglutaryl-[acp] methyl ester. Malonyl-[acp] methyl ester + Malonyl-[acyl-carrier protein] <=> 3-Ketoglutaryl-[acp] methyl ester + CO2 + Acyl-carrier protein (R10115, EC 2.3.1.179). Catalysed by 3-oxoacyl-[acyl-carrier-protein] synthase II: fabF (WCV65_04875), fabF (WCV65_06670).
(3) 3-Ketoglutaryl-[acp] methyl ester => 3-Hydroxyglutaryl-[acp] methyl ester. Reaction R10116.
(4) 3-Hydroxyglutaryl-[acp] methyl ester => Enoylglutaryl-[acp] methyl ester. 3-Hydroxyglutaryl-[acp] methyl ester <=> Enoylglutaryl-[acp] methyl ester + H2O (R10117, EC 4.2.1.59). Catalysed by 3-hydroxyacyl-[acyl-carrier-protein] dehydratase: fabZ (WCV65_19630).
(5) Enoylglutaryl-[acp] methyl ester => Glutaryl-[acp] methyl ester. Enoylglutaryl-[acp] methyl ester + NADPH + H+ <=> Glutaryl-[acp] methyl ester + NADP+ (R10118, EC 1.3.1.10). Catalysed by enoyl-[acyl-carrier protein] reductase I: fabI (WCV65_06865).
(6) Glutaryl-[acp] methyl ester => 3-Ketopimeloyl-[acp] methyl ester. Glutaryl-[acp] methyl ester + Malonyl-[acyl-carrier protein] <=> 3-Ketopimeloyl-[acp] methyl ester + CO2 + Acyl-carrier protein (R10119, EC 2.3.1.179). Catalysed by 3-oxoacyl-[acyl-carrier-protein] synthase II: fabF.
(7) 3-Ketopimeloyl-[acp] methyl ester => 3-Hydroxypimeloyl-[acp] methyl ester. Reaction R10120.
(8) 3-Hydroxypimeloyl-[acp] methyl ester => Enoylpimeloyl-[acp] methyl ester. 3-Hydroxypimeloyl-[acp] methyl ester <=> Enoylpimeloyl-[acp] methyl ester + H2O (R10121, EC 4.2.1.59). Catalysed by 3-hydroxyacyl-[acyl-carrier-protein] dehydratase: fabZ.
(9) Enoylpimeloyl-[acp] methyl ester => Pimeloyl-[acyl-carrier protein] methyl ester. Enoylpimeloyl-[acp] methyl ester + NADPH + H+ <=> Pimeloyl-[acyl-carrier protein] methyl ester + NADP+ (R10122, EC 1.3.1.10). Catalysed by enoyl-[acyl-carrier protein] reductase I: fabI.
(10) Pimeloyl-[acyl-carrier protein] methyl ester => Pimeloyl-[acyl-carrier protein]. Reaction R09725.

NAD biosynthesis, aspartate => quinolinate => NAD (module M00115, partly present)
(1) L-Aspartate => Iminoaspartate. L-Aspartate + Oxygen <=> Iminoaspartate + Hydrogen peroxide (R00481, EC 1.4.3.16). Catalysed by L-aspartate oxidase: nadB (WCV65_14360).
(2) Iminoaspartate => Quinolinate. Quinolinate + 2 H2O + Orthophosphate <=> Iminoaspartate + Glycerone phosphate (R04292, EC 2.5.1.72). Catalysed by quinolinate synthase: nadA (WCV65_14350).
(3) Quinolinate => Nicotinate D-ribonucleotide. Nicotinate D-ribonucleotide + Diphosphate + CO2 <=> Quinolinate + 5-Phospho-alpha-D-ribose 1-diphosphate (R03348, EC 2.4.2.19). Catalysed by nicotinate-nucleotide pyrophosphorylase (carboxylating): nadC (WCV65_14355).
(4) Nicotinate D-ribonucleotide => Deamino-NAD+. Reaction R03005.
(5) Deamino-NAD+ => NAD+. ATP + Deamino-NAD+ + Ammonia <=> AMP + Diphosphate + NAD+ (R00189, EC 6.3.1.5). Catalysed by NAD+ synthase: nadE (WCV65_05700).

Pyrimidine ribonucleotide biosynthesis, UMP => UDP/UTP,CDP/CTP (module M00052, partly present)
(1) UMP <=> UDP. ATP + UMP <=> ADP + UDP (R00158, EC 2.7.4.22). Catalysed by uridylate kinase: pyrH (WCV65_10045).
(2) UDP <=> UTP. ATP + UDP <=> ADP + UTP (R00156, EC 2.7.4.6). Catalysed by nucleoside-diphosphate kinase: ndk.
(3) UTP => CTP. Reaction R00571 or R00573.
(4) CTP <=> CDP. ATP + CDP <=> ADP + CTP (R00570, EC 2.7.4.6). Catalysed by nucleoside-diphosphate kinase: ndk.

Lipoic acid biosynthesis, plants and bacteria, octanoyl-ACP => dihydrolipoyl-E2/H (module M00881, partly present)
(1) Octanoyl-[acp] => [Lipoyl-carrier protein E2]-N6-octanoyl-L-lysine. Reaction R12427.
(2) [Lipoyl-carrier protein E2]-N6-octanoyl-L-lysine => Enzyme N6-(dihydrolipoyl)lysine. [Lipoyl-carrier protein E2]-N6-octanoyl-L-lysine + [Fe-S] cluster scaffold protein carrying a [4Fe-4S]2+ cluster + 2 S-Adenosyl-L-methionine + 2 Reduced [2Fe-2S] ferredoxin + 8 H+ <=> Enzyme N6-(dihydrolipoyl)lysine + [Fe-S] cluster scaffold protein + 2 Hydrogen sulfide + 4 Fe2+ + 2 L-Methionine + 2 5'-Deoxyadenosine + 2 Oxidized [2Fe-2S] ferredoxin (R12423, EC 2.8.1.8). Catalysed by lipoyl synthase: lipA (WCV65_17415).
(3) From the substrate of step 1: Octanoyl-[acp] => [Glycine cleavage system H]-N6-octanoyl-L-lysine. Reaction R12428.
(4) [Glycine cleavage system H]-N6-octanoyl-L-lysine => Dihydrolipoylprotein. [Glycine cleavage system H]-N6-octanoyl-L-lysine + [Fe-S] cluster scaffold protein carrying a [4Fe-4S]2+ cluster + 2 S-Adenosyl-L-methionine + 2 Reduced [2Fe-2S] ferredoxin + 8 H+ <=> Dihydrolipoylprotein + [Fe-S] cluster scaffold protein + 2 Hydrogen sulfide + 4 Fe2+ + 2 L-Methionine + 2 5'-Deoxyadenosine + 2 Oxidized [2Fe-2S] ferredoxin (R12424, EC 2.8.1.8). Catalysed by lipoyl synthase: lipA.

Further reactions
* Uroporphyrinogen III => Precorrin 2. 2 S-Adenosyl-L-methionine + Uroporphyrinogen III <=> 2 S-Adenosyl-L-homocysteine + Precorrin 2 (R03194, EC 2.1.1.107). Catalysed by uroporphyrin-III C-methyltransferase: cobA (WCV65_09575).
* 2,5-Diamino-6-(5-phospho-D-ribosylamino)pyrimidin-4(3H)-one => 5-Amino-6-(5'-phosphoribosylamino)uracil. 2,5-Diamino-6-(5-phospho-D-ribosylamino)pyrimidin-4(3H)-one + H2O <=> 5-Amino-6-(5'-phosphoribosylamino)uracil + Ammonia (R03459, EC 3.5.4.26). Catalysed by diaminohydroxyphosphoribosylaminopyrimidine deaminase / 5-amino-6-(5-phosphoribosylamino)uracil reductase: ribD (WCV65_12510).
* 5-Amino-6-(5'-phosphoribosylamino)uracil => 5-Amino-6-(5'-phospho-D-ribitylamino)uracil. 5-Amino-6-(5'-phospho-D-ribitylamino)uracil + NADP+ <=> 5-Amino-6-(5'-phosphoribosylamino)uracil + NADPH + H+ (R03458, EC 1.1.1.193). Catalysed by diaminohydroxyphosphoribosylaminopyrimidine deaminase / 5-amino-6-(5-phosphoribosylamino)uracil reductase: ribD.
* 5-Amino-6-(1-D-ribitylamino)uracil + L-3,4-Dihydroxybutan-2-one 4-phosphate => 6,7-Dimethyl-8-(D-ribityl)lumazine. 5-Amino-6-(1-D-ribitylamino)uracil + L-3,4-Dihydroxybutan-2-one 4-phosphate <=> 6,7-Dimethyl-8-(D-ribityl)lumazine + 2 H2O + Orthophosphate (R04457, EC 2.5.1.78). Catalysed by 6,7-dimethyl-8-ribityllumazine synthase: ribE (WCV65_12495).
* 6,7-Dimethyl-8-(D-ribityl)lumazine => Riboflavin. 2 6,7-Dimethyl-8-(D-ribityl)lumazine <=> Riboflavin + 5-Amino-6-(1-D-ribitylamino)uracil (R00066, EC 2.5.1.9). Catalysed by riboflavin synthase: ribE (WCV65_12505).
* Adenylyl-[sulfur-carrier protein] => Thiocarboxy-[sulfur-carrier protein]. [Enzyme]-S-sulfanylcysteine + Adenylyl-[sulfur-carrier protein] + Reduced acceptor <=> AMP + Thiocarboxy-[sulfur-carrier protein] + [Enzyme]-cysteine + Acceptor (R07461, EC 2.8.1.4). Catalysed by tRNA uracil 4-sulfurtransferase: thiI (WCV65_15230).
* 4-Amino-2-methyl-5-(phosphooxymethyl)pyrimidine => 4-Amino-5-hydroxymethyl-2-methylpyrimidine diphosphate. ATP + 4-Amino-2-methyl-5-(phosphooxymethyl)pyrimidine <=> ADP + 4-Amino-5-hydroxymethyl-2-methylpyrimidine diphosphate (R04509, EC 2.7.4.7). Catalysed by hydroxymethylpyrimidine/phosphomethylpyrimidine kinase: thiD (WCV65_07405).
* 4-Amino-5-hydroxymethyl-2-methylpyrimidine diphosphate + 2-(2-Carboxy-4-methylthiazol-5-yl)ethyl phosphate => Thiamin monophosphate. 4-Amino-5-hydroxymethyl-2-methylpyrimidine diphosphate + 2-(2-Carboxy-4-methylthiazol-5-yl)ethyl phosphate <=> Thiamin monophosphate + Diphosphate + CO2 (R10712, EC 2.5.1.3). Catalysed by thiamine-phosphate pyrophosphorylase: thiE (WCV65_07410).
* L-Tryptophan => L-Formylkynurenine. L-Tryptophan + Oxygen <=> L-Formylkynurenine (R00678, EC 1.13.11.11). Catalysed by tryptophan 2,3-dioxygenase: kynA (WCV65_02715).
* 3-Hydroxy-L-kynurenine => 3-Hydroxyanthranilate. 3-Hydroxy-L-kynurenine + H2O <=> 3-Hydroxyanthranilate + L-Alanine (R02668, EC 3.7.1.3). Catalysed by kynureninase: kynU (WCV65_02705).
* Glycine => Iminoglycine. Glycine + Oxygen <=> Iminoglycine + Hydrogen peroxide (R07463, EC 1.4.3.19). Catalysed by glycine oxidase: thiO (WCV65_16750).
* 7,8-Dihydroneopterin => 6-(Hydroxymethyl)-7,8-dihydropterin. 7,8-Dihydroneopterin <=> Glycolaldehyde + 6-(Hydroxymethyl)-7,8-dihydropterin (R03504, EC 4.1.2.25). Catalysed by 7,8-dihydroneopterin aldolase/epimerase/oxygenase: folB (WCV65_00490).
* 6-(Hydroxymethyl)-7,8-dihydropterin => Dihydropteroate. 6-(Hydroxymethyl)-7,8-dihydropterin + 4-Aminobenzoate <=> Dihydropteroate + H2O (R03066, EC 2.5.1.15). Catalysed by dihydropteroate synthase: folP (WCV65_00485).
* 6-Hydroxymethyl-7,8-dihydropterin diphosphate => Dihydropteroate. 6-Hydroxymethyl-7,8-dihydropterin diphosphate + 4-Aminobenzoate <=> Diphosphate + Dihydropteroate (R03067, EC 2.5.1.15). Catalysed by dihydropteroate synthase: folP.
* D-Glucose 1-phosphate => UDP-glucose. UTP + D-Glucose 1-phosphate <=> Diphosphate + UDP-glucose (R00289, EC 2.7.7.9). Catalysed by UTP--glucose-1-phosphate uridylyltransferase: galU (WCV65_17785), galU (WCV65_19000).
* 2-Oxo-3-hydroxy-4-phosphobutanoate <=> O-Phospho-4-hydroxy-L-threonine. O-Phospho-4-hydroxy-L-threonine + 2-Oxoglutarate <=> 2-Oxo-3-hydroxy-4-phosphobutanoate + L-Glutamate (R05085, EC 2.6.1.52). Catalysed by phosphoserine aminotransferase: serC (WCV65_06105).
* Pantetheine 4'-phosphate => Dephospho-CoA. ATP + Pantetheine 4'-phosphate <=> Diphosphate + Dephospho-CoA (R03035, EC 2.7.7.3). Catalysed by pantetheine-phosphate adenylyltransferase: coaD (WCV65_09240).
* N-Carbamoyl-L-aspartate => (S)-Dihydroorotate. (S)-Dihydroorotate + H2O <=> N-Carbamoyl-L-aspartate (R01993, EC 3.5.2.3). Catalysed by dihydroorotase: WCV65_09490.
* Orotate + 5-Phospho-alpha-D-ribose 1-diphosphate => Orotidine 5'-phosphate. Orotidine 5'-phosphate + Diphosphate <=> Orotate + 5-Phospho-alpha-D-ribose 1-diphosphate (R01870, EC 2.4.2.10). Catalysed by orotate phosphoribosyltransferase: pyrE (WCV65_09520).
* Orotidine 5'-phosphate => UMP. Orotidine 5'-phosphate <=> UMP + CO2 (R00965, EC 4.1.1.23). Catalysed by orotidine-5'-phosphate decarboxylase: pyrF (WCV65_09515).
* Dethiobiotin => Biotin. Dethiobiotin + Sulfur donor + 2 S-Adenosyl-L-methionine + 2 e- + 2 H+ <=> Biotin + 2 L-Methionine + 2 5'-Deoxyadenosine (R01078, EC 2.8.1.6). Catalysed by biotin synthase: bioB (WCV65_11495).
* Dephospho-CoA => CoA. ATP + Dephospho-CoA <=> ADP + CoA (R00130, EC 2.7.1.24). Catalysed by dephospho-CoA kinase: coaE (WCV65_14955).
* GTP => (8S)-3',8-Cyclo-7,8-dihydroguanosine 5'-triphosphate. GTP + S-Adenosyl-L-methionine + Reduced acceptor <=> (8S)-3',8-Cyclo-7,8-dihydroguanosine 5'-triphosphate + 5'-Deoxyadenosine + L-Methionine + Acceptor (R09394, EC 4.1.99.22). Catalysed by GTP 3',8-cyclase: moaA (WCV65_10920).
* (8S)-3',8-Cyclo-7,8-dihydroguanosine 5'-triphosphate => Precursor Z. (8S)-3',8-Cyclo-7,8-dihydroguanosine 5'-triphosphate + H2O <=> Precursor Z + Diphosphate (R11372, EC 4.6.1.17). Catalysed by cyclic pyranopterin monophosphate synthase: moaC (WCV65_10990).
* 3-Aminopropanal => beta-Alanine. 3-Aminopropanal + NAD+ + H2O <=> beta-Alanine + NADH + H+ (R00904, EC 1.2.1.3). Catalysed by aldehyde dehydrogenase (NAD+): WCV65_02040, WCV65_05670.
* D-Ribose 5-phosphate + D-Glyceraldehyde 3-phosphate + L-Glutamine => Pyridoxal phosphate. D-Ribose 5-phosphate + D-Glyceraldehyde 3-phosphate + L-Glutamine <=> Pyridoxal phosphate + L-Glutamate + 3 H2O + Orthophosphate (R10089, EC 4.3.3.6). Catalysed by pyridoxal 5'-phosphate synthase pdxS subunit: pdxS (WCV65_00105); pyridoxal 5'-phosphate synthase pdxT subunit: pdxT (WCV65_00110).
* 4-Amino-4-deoxychorismate => 4-Aminobenzoate. 4-Amino-4-deoxychorismate <=> 4-Aminobenzoate + Pyruvate (R05553, EC 4.1.3.38). Catalysed by 4-amino-4-deoxychorismate lyase: pabC (WCV65_00480).
* Heme => Heme O. Heme + H2O + trans,trans-Farnesyl diphosphate <=> Heme O + Diphosphate (R07411, EC 2.5.1.141). Catalysed by heme o synthase: cyoE (WCV65_09145).
* GTP => 7,8-Dihydroneopterin 3'-triphosphate. GTP + H2O <=> 7,8-Dihydroneopterin 3'-triphosphate + Formate (R00424, EC 3.5.4.16). Catalysed by GTP cyclohydrolase IA: folE (WCV65_12210).
* 7,8-Dihydroneopterin 3'-triphosphate => 6-Pyruvoyltetrahydropterin. 7,8-Dihydroneopterin 3'-triphosphate <=> 6-Pyruvoyltetrahydropterin + Triphosphate (R04286, EC 4.2.3.12). Catalysed by 6-pyruvoyltetrahydropterin/6-carboxytetrahydropterin synthase: queD (WCV65_07800).
* 4-Methyl-5-(2-phosphooxyethyl)thiazole + 4-Amino-5-hydroxymethyl-2-methylpyrimidine diphosphate => Thiamin monophosphate. 4-Amino-5-hydroxymethyl-2-methylpyrimidine diphosphate + 4-Methyl-5-(2-phosphooxyethyl)thiazole <=> Diphosphate + Thiamin monophosphate (R03223, EC 2.5.1.3). Catalysed by thiamine-phosphate pyrophosphorylase: thiE.
* 4-Amino-5-hydroxymethyl-2-methylpyrimidine => 4-Amino-2-methyl-5-(phosphooxymethyl)pyrimidine. ATP + 4-Amino-5-hydroxymethyl-2-methylpyrimidine <=> ADP + 4-Amino-2-methyl-5-(phosphooxymethyl)pyrimidine (R03471, EC 2.7.1.49). Catalysed by hydroxymethylpyrimidine/phosphomethylpyrimidine kinase: thiD.
* 5-(2-Hydroxyethyl)-4-methylthiazole => 4-Methyl-5-(2-phosphooxyethyl)thiazole. ATP + 5-(2-Hydroxyethyl)-4-methylthiazole <=> ADP + 4-Methyl-5-(2-phosphooxyethyl)thiazole (R04448, EC 2.7.1.50). Catalysed by hydroxyethylthiazole kinase: thiM (WCV65_07400).
* Enzyme N6-(dihydrolipoyl)lysine <=> Enzyme N6-(lipoyl)lysine. Enzyme N6-(dihydrolipoyl)lysine + NAD+ <=> Enzyme N6-(lipoyl)lysine + NADH + H+ (R07618, EC 1.8.1.4). Catalysed by dihydrolipoyl dehydrogenase: lpdA (WCV65_08995).
* Pyridoxal <=> Pyridoxal phosphate. ATP + Pyridoxal <=> ADP + Pyridoxal phosphate (R00174, EC 2.7.1.35). Catalysed by pyridoxine kinase: WCV65_20245.
* L-Methionine => S-Adenosyl-L-methionine. Orthophosphate + Diphosphate + S-Adenosyl-L-methionine <=> ATP + L-Methionine + H2O (R00177, EC 2.5.1.6). Catalysed by S-adenosylmethionine synthetase: metK (WCV65_15995).
* Pyridoxine <=> Pyridoxine phosphate. ATP + Pyridoxine <=> ADP + Pyridoxine phosphate (R01909, EC 2.7.1.35). Catalysed by pyridoxine kinase: WCV65_20245.

Other genes on the map
* folK (WCV65_00495): 2-amino-4-hydroxy-6-hydroxymethyldihydropteridine diphosphokinase [K00950; EC 2.7.6.3]

Modules complete in this genome
* Riboflavin biosynthesis, plants and bacteria, GTP => riboflavin/FMN/FAD (M00125)
* Adenine ribonucleotide biosynthesis, IMP => ADP,ATP (M00049)
* C1-unit interconversion, prokaryotes (M00140)
* Menaquinone biosynthesis, chorismate (+ polyprenyl-PP) => menaquinol (M00116)
* Pantothenate biosynthesis, valine/L-aspartate => pantothenate (M00119)
* Coenzyme A biosynthesis, pantothenate => CoA (M00120)
* Cobalamin biosynthesis, cobyrinate a,c-diamide => cobalamin (M00122)
* Lipoic acid biosynthesis, animals and bacteria, octanoyl-ACP => dihydrolipoyl-H => dihydrolipoyl-E2 (M00883)
* Pyridoxal phosphate biosynthesis, R5P + glyceraldehyde-3P + glutamine => pyridoxal-P (M00916)
